Transport in an organism or community that the file does not name
Subsystem of GCF_022693485.1 (pascalaldo/bigg_models_data), a genome-scale metabolic model of an organism or community that the file does not name. It holds 124 reactions and 178 genes.
The model file names no subsystems; reactions are grouped by the subsystem or pathway that their identifiers have in BiGG, VMH, KEGG or MetaCyc, so a group may be only a fragment of its pathway.

1. 2  hydroxymethyl phenol transport inout via proton symport
   2 Hydroxymethyl phenol [extracellular space] + H+ [extracellular space] ⇌ 2 Hydroxymethyl phenol [cytosol] + H+ [cytosol]

2. 2 Phosphoglycolate transport inout via proton symport
   2-Phosphoglycolate [extracellular space] + H+ [extracellular space] ⇌ 2-Phosphoglycolate [cytosol] + H+ [cytosol]

3. N-Acetyl-D-glucosamine transport via PEP:Pyr PTS
   N-Acetyl-D-glucosamine [extracellular space] + Phosphoenolpyruvate [cytosol] → N-Acetyl-D-glucosamine 6-phosphate [cytosol] + Pyruvate [cytosol]
   Genes: CLOINNGCF_022693485_19735 or (CLOINNGCF_022693485_10935 and CLOINNGCF_022693485_21855) or (CLOINNGCF_022693485_01285 and CLOINNGCF_022693485_10935 and CLOINNGCF_022693485_21855)

4. Galactose transport via PTS
   D-Galactose [extracellular space] + Phosphoenolpyruvate [cytosol] ⇌ D-Galactose 6-phosphate [cytosol] + Pyruvate [cytosol]
   Genes: CLOINNGCF_022693485_10935 and CLOINNGCF_022693485_21855

5. Lactose transport via PEP:Pyr PTS
   Lactose [extracellular space] + Phosphoenolpyruvate [cytosol] ⇌ Lactose-6-phosphate [cytosol] + Pyruvate [cytosol]

6. Dipeptide transport via ABC system ala-gln
   Ala-Gln [extracellular space] + ATP [cytosol] + H2O [cytosol] → ADP [cytosol] + Ala-Gln [cytosol] + H+ [cytosol] + Phosphate [cytosol]

7. Dipeptide transport via ABC system ala-gly
   L-alanylglycine [extracellular space] + ATP [cytosol] + H2O [cytosol] → ADP [cytosol] + L-alanylglycine [cytosol] + H+ [cytosol] + Phosphate [cytosol]

8. Dipeptide transport via ABC system ala-his
   Ala-His [extracellular space] + ATP [cytosol] + H2O [cytosol] → ADP [cytosol] + Ala-His [cytosol] + H+ [cytosol] + Phosphate [cytosol]

9. Dipeptide transport via ABC system ala-leu
   Ala-Leu [extracellular space] + ATP [cytosol] + H2O [cytosol] → ADP [cytosol] + Ala-Leu [cytosol] + H+ [cytosol] + Phosphate [cytosol]

10. Dipeptide transport via ABC system ala-thr
   Ala-L-Thr-L [extracellular space] + ATP [cytosol] + H2O [cytosol] → ADP [cytosol] + Ala-L-Thr-L [cytosol] + H+ [cytosol] + Phosphate [cytosol]

11. L-alanine transport via ABC system
   L-Alanine [extracellular space] + ATP [cytosol] + H2O [cytosol] → ADP [cytosol] + L-Alanine [cytosol] + H+ [cytosol] + Phosphate [cytosol]
   Genes: CLOINNGCF_022693485_10500 or CLOINNGCF_022693485_21475 or CLOINNGCF_022693485_21480 or (CLOINNGCF_022693485_05680 and CLOINNGCF_022693485_05685 and CLOINNGCF_022693485_05690 and CLOINNGCF_022693485_05695 and CLOINNGCF_022693485_05700)

12. Arbutin transport via PEPPyr PTS
   Arbutin [extracellular space] + Phosphoenolpyruvate [cytosol] → Arbutin 6-phosphate [cytosol] + Pyruvate [cytosol]
   Genes: CLOINNGCF_022693485_23355 or (CLOINNGCF_022693485_10935 and CLOINNGCF_022693485_21855) or (CLOINNGCF_022693485_01025 and CLOINNGCF_022693485_10935 and CLOINNGCF_022693485_21855)

13. L-arabinose transport via ABC system, EC 3.6.3.17
   L-Arabinose [extracellular space] + ATP [cytosol] + H2O [cytosol] → ADP [cytosol] + L-Arabinose [cytosol] + H+ [cytosol] + Phosphate [cytosol]
   Genes: CLOINNGCF_022693485_20270 and CLOINNGCF_022693485_20275

14. L-arabinose transport via proton symport
   L-Arabinose [extracellular space] + H+ [extracellular space] → L-Arabinose [cytosol] + H+ [cytosol]
   Genes: CLOINNGCF_022693485_19980

15. L-ascorbate transport via PEP:Pyr PTS
   L-Ascorbate [extracellular space] + Phosphoenolpyruvate [cytosol] → L-ascorbate-6-phosphate [cytosol] + Pyruvate [cytosol]
   Genes: CLOINNGCF_022693485_10935 and CLOINNGCF_022693485_17985 and CLOINNGCF_022693485_17990 and CLOINNGCF_022693485_21855

16. L-aspartate transport via ABC system, EC 3.6.3.21
   L-Aspartate [extracellular space] + ATP [cytosol] + H2O [cytosol] → ADP [cytosol] + L-Aspartate [cytosol] + H+ [cytosol] + Phosphate [cytosol]
   Genes: CLOINNGCF_022693485_10500 or CLOINNGCF_022693485_21475 or CLOINNGCF_022693485_21480 or (CLOINNGCF_022693485_10495 and CLOINNGCF_022693485_22675)

17. Biotin ABC transporter
   ATP [cytosol] + Biotin [extracellular space] + H2O [cytosol] → ADP [cytosol] + Biotin [cytosol] + H+ [cytosol] + Phosphate [cytosol]
   Genes: CLOINNGCF_022693485_01050 and CLOINNGCF_022693485_01055 and CLOINNGCF_022693485_01060 and CLOINNGCF_022693485_21440

18. Calcium efflux  via ABC system, EC 3.6.3.8
   ATP [cytosol] + Calcium [cytosol] + H2O [cytosol] → ADP [cytosol] + Calcium [extracellular space] + H+ [cytosol] + Phosphate [cytosol]
   Genes: CLOINNGCF_022693485_11885

19. Cadmium transport out via ABC system, EC 3.6.3.3, 3.6.3.46
   ATP [cytosol] + Cadmium [cytosol] + H2O [cytosol] → ADP [cytosol] + Cadmium [extracellular space] + H+ [cytosol] + Phosphate [cytosol]
   Genes: CLOINNGCF_022693485_03975

20. Choline sulfate transport in via ABC system
   ATP [cytosol] + Choline sulfate [extracellular space] + H2O [cytosol] → ADP [cytosol] + Choline sulfate [cytosol] + H+ [cytosol] + Phosphate [cytosol]
   Genes: CLOINNGCF_022693485_03475 or CLOINNGCF_022693485_13035

21. L-cysteine transport via ABC system, EC 3.6.3.21
   ATP [cytosol] + L-Cysteine [extracellular space] + H2O [cytosol] → ADP [cytosol] + L-Cysteine [cytosol] + H+ [cytosol] + Phosphate [cytosol]
   Genes: CLOINNGCF_022693485_10500 or CLOINNGCF_022693485_13600 or CLOINNGCF_022693485_21475 or CLOINNGCF_022693485_21480

22. D-alanine transport via proton symport
   D-Alanine [extracellular space] + H+ [extracellular space] → D-Alanine [cytosol] + H+ [cytosol]
   Genes: CLOINNGCF_022693485_03955 or CLOINNGCF_022693485_09965

23. Dipeptide transport via ABC system  ala asp
   Ala L asp L [extracellular space] + ATP [cytosol] + H2O [cytosol] → ADP [cytosol] + Ala L asp L [cytosol] + H+ [cytosol] + Phosphate [cytosol]
   Genes: CLOINNGCF_022693485_05595 and CLOINNGCF_022693485_05660 and CLOINNGCF_022693485_05665 and CLOINNGCF_022693485_05670

24. Dipeptide transport via ABC system  gly glu
   ATP [cytosol] + Gly glu L [extracellular space] + H2O [cytosol] → ADP [cytosol] + Gly glu L [cytosol] + H+ [cytosol] + Phosphate [cytosol]
   Genes: CLOINNGCF_022693485_05595 and CLOINNGCF_022693485_05660 and CLOINNGCF_022693485_05665 and CLOINNGCF_022693485_05670

25. Dipeptide transport via ABC system  met ala
   ATP [cytosol] + H2O [cytosol] + Met L ala L C8H16N2O3S [extracellular space] → ADP [cytosol] + H+ [cytosol] + Met L ala L C8H16N2O3S [cytosol] + Phosphate [cytosol]
   Genes: CLOINNGCF_022693485_05595 and CLOINNGCF_022693485_05660 and CLOINNGCF_022693485_05665 and CLOINNGCF_022693485_05670

26. Dipeptide transport via ABC system  gly asp
   ATP [cytosol] + Gly asp L [extracellular space] + H2O [cytosol] → ADP [cytosol] + Gly asp L [cytosol] + H+ [cytosol] + Phosphate [cytosol]
   Genes: CLOINNGCF_022693485_05595 and CLOINNGCF_022693485_05660 and CLOINNGCF_022693485_05665 and CLOINNGCF_022693485_05670

27. Dipeptide transport via ABC system  gly pro L
   ATP [cytosol] + Gly pro L C7H12N2O3 [extracellular space] + H2O [cytosol] → ADP [cytosol] + Gly pro L C7H12N2O3 [cytosol] + H+ [cytosol] + Phosphate [cytosol]
   Genes: CLOINNGCF_022693485_05595 and CLOINNGCF_022693485_05660 and CLOINNGCF_022693485_05665 and CLOINNGCF_022693485_05670

28. Dipeptide transport via ABC system  cgly
   ATP [cytosol] + Cys Gly [extracellular space] + H2O [cytosol] → ADP [cytosol] + Cys Gly [cytosol] + H+ [cytosol] + Phosphate [cytosol]
   Genes: CLOINNGCF_022693485_05595 and CLOINNGCF_022693485_05660 and CLOINNGCF_022693485_05665 and CLOINNGCF_022693485_05670

29. Dipeptide transport via ABC system  ala glu
   Ala L glu L [extracellular space] + ATP [cytosol] + H2O [cytosol] → ADP [cytosol] + Ala L glu L [cytosol] + H+ [cytosol] + Phosphate [cytosol]
   Genes: CLOINNGCF_022693485_05595 and CLOINNGCF_022693485_05660 and CLOINNGCF_022693485_05665 and CLOINNGCF_022693485_05670

30. Dipeptide transport via ABC system  gly asn
   ATP [cytosol] + Gly asn L [extracellular space] + H2O [cytosol] → ADP [cytosol] + Gly asn L [cytosol] + H+ [cytosol] + Phosphate [cytosol]
   Genes: CLOINNGCF_022693485_05595 and CLOINNGCF_022693485_05660 and CLOINNGCF_022693485_05665 and CLOINNGCF_022693485_05670

31. D-serine transport via proton symport
   H+ [extracellular space] + D-Serine [extracellular space] → H+ [cytosol] + D-Serine [cytosol]
   Genes: CLOINNGCF_022693485_03955

32. Iron (II) transport via ABC system
   ATP [cytosol] + Fe2+ [extracellular space] + H2O [cytosol] → ADP [cytosol] + Fe2+ [cytosol] + H+ [cytosol] + Phosphate [cytosol]
   Genes: CLOINNGCF_022693485_02970 or CLOINNGCF_022693485_06735 or CLOINNGCF_022693485_08575 or CLOINNGCF_022693485_12690 or CLOINNGCF_022693485_13850 or CLOINNGCF_022693485_22620 or (CLOINNGCF_022693485_12685 and CLOINNGCF_022693485_12690)

33. Iron (III) transport via ABC system, EC 3.6.3.30
   ATP [cytosol] + Iron (Fe3+) [extracellular space] + H2O [cytosol] → ADP [cytosol] + Iron (Fe3+) [cytosol] + H+ [cytosol] + Phosphate [cytosol]
   Genes: CLOINNGCF_022693485_01095 or CLOINNGCF_022693485_18700 or CLOINNGCF_022693485_18705 or CLOINNGCF_022693485_18710 or (CLOINNGCF_022693485_18700 and CLOINNGCF_022693485_18705) or (CLOINNGCF_022693485_18700 and CLOINNGCF_022693485_18710) or (CLOINNGCF_022693485_18705 and CLOINNGCF_022693485_18710) or (CLOINNGCF_022693485_18700 and CLOINNGCF_022693485_18705 and CLOINNGCF_022693485_18710)

34. Iron  III  dicitrate transport via ABC system
   ATP [cytosol] + 2 Citrate [extracellular space] + Iron (Fe3+) [extracellular space] + H2O [cytosol] → ADP [cytosol] + 2 Citrate [cytosol] + Iron (Fe3+) [cytosol] + H+ [cytosol] + Phosphate [cytosol]
   Genes: CLOINNGCF_022693485_18700 or CLOINNGCF_022693485_18710 or (CLOINNGCF_022693485_18700 and CLOINNGCF_022693485_18710)

35. D-fructose transport via PEP:Pyr PTS
   D-Fructose [extracellular space] + Phosphoenolpyruvate [cytosol] → D-Fructose 1-phosphate [cytosol] + Pyruvate [cytosol]
   Genes: CLOINNGCF_022693485_01650 or CLOINNGCF_022693485_03370 or CLOINNGCF_022693485_14210 or (CLOINNGCF_022693485_04420 and CLOINNGCF_022693485_04425) or (CLOINNGCF_022693485_16455 and CLOINNGCF_022693485_16460) or (CLOINNGCF_022693485_18015 and CLOINNGCF_022693485_21405) or (CLOINNGCF_022693485_01650 and CLOINNGCF_022693485_10935 and CLOINNGCF_022693485_21855) or (CLOINNGCF_022693485_08265 and CLOINNGCF_022693485_10935 and CLOINNGCF_022693485_21855) or (CLOINNGCF_022693485_10935 and CLOINNGCF_022693485_14215 and CLOINNGCF_022693485_21855) or (CLOINNGCF_022693485_10935 and CLOINNGCF_022693485_21855 and CLOINNGCF_022693485_22630) or (CLOINNGCF_022693485_10935 and CLOINNGCF_022693485_21855 and CLOINNGCF_022693485_22635) or (CLOINNGCF_022693485_10935 and CLOINNGCF_022693485_21855 and CLOINNGCF_022693485_22640) or (CLOINNGCF_022693485_12640 and CLOINNGCF_022693485_17155 and CLOINNGCF_022693485_23165) or (CLOINNGCF_022693485_01250 and CLOINNGCF_022693485_08465 and CLOINNGCF_022693485_15975 and CLOINNGCF_022693485_22050) or (CLOINNGCF_022693485_01915 and CLOINNGCF_022693485_16065 and CLOINNGCF_022693485_16075 and CLOINNGCF_022693485_19780) or (CLOINNGCF_022693485_22730 and CLOINNGCF_022693485_22740 and CLOINNGCF_022693485_22745 and CLOINNGCF_022693485_22750) or (CLOINNGCF_022693485_01360 and CLOINNGCF_022693485_03520 and CLOINNGCF_022693485_10935 and CLOINNGCF_022693485_16080 and CLOINNGCF_022693485_21855)

36. Galactitol transport via PEP:Pyr PTS
   Galactitol [extracellular space] + Phosphoenolpyruvate [cytosol] → Galactitol 1-phosphate [cytosol] + Pyruvate [cytosol]
   Genes: (CLOINNGCF_022693485_10935 and CLOINNGCF_022693485_21855) or (CLOINNGCF_022693485_04600 and CLOINNGCF_022693485_04610 and CLOINNGCF_022693485_08075) or (CLOINNGCF_022693485_04600 and CLOINNGCF_022693485_08070 and CLOINNGCF_022693485_09585) or (CLOINNGCF_022693485_08075 and CLOINNGCF_022693485_16215 and CLOINNGCF_022693485_18220) or (CLOINNGCF_022693485_04600 and CLOINNGCF_022693485_08075 and CLOINNGCF_022693485_10935 and CLOINNGCF_022693485_16215 and CLOINNGCF_022693485_21855)

37. D-glucosamine transport via PEP:Pyr PTS
   D-Glucosamine [extracellular space] + Phosphoenolpyruvate [cytosol] → D-Glucosamine 6-phosphate [cytosol] + Pyruvate [cytosol]
   Genes: CLOINNGCF_022693485_01025 or (CLOINNGCF_022693485_10935 and CLOINNGCF_022693485_21855) or (CLOINNGCF_022693485_10935 and CLOINNGCF_022693485_19735 and CLOINNGCF_022693485_21855)

38. D-glucose transport via ABC system, EC 3.6.3.17
   ATP [cytosol] + D-Glucose [extracellular space] + H2O [cytosol] → ADP [cytosol] + D-Glucose [cytosol] + H+ [cytosol] + Phosphate [cytosol]
   Genes: CLOINNGCF_022693485_19870 or (CLOINNGCF_022693485_04510 and CLOINNGCF_022693485_20270 and CLOINNGCF_022693485_20275)

39. D-glucose transport via PEP:Pyr PTS
   D-Glucose [extracellular space] + Phosphoenolpyruvate [cytosol] → D-Glucose 6-phosphate [cytosol] + Pyruvate [cytosol]
   Genes: CLOINNGCF_022693485_01025 or CLOINNGCF_022693485_13540 or CLOINNGCF_022693485_19725 or CLOINNGCF_022693485_22710 or (CLOINNGCF_022693485_03600 and CLOINNGCF_022693485_23355) or (CLOINNGCF_022693485_10935 and CLOINNGCF_022693485_19735 and CLOINNGCF_022693485_21855) or (CLOINNGCF_022693485_10935 and CLOINNGCF_022693485_21855 and CLOINNGCF_022693485_22630) or (CLOINNGCF_022693485_10935 and CLOINNGCF_022693485_21855 and CLOINNGCF_022693485_22635) or (CLOINNGCF_022693485_10935 and CLOINNGCF_022693485_21855 and CLOINNGCF_022693485_22640) or (CLOINNGCF_022693485_01285 and CLOINNGCF_022693485_10935 and CLOINNGCF_022693485_19735 and CLOINNGCF_022693485_21855) or (CLOINNGCF_022693485_01285 and CLOINNGCF_022693485_10935 and CLOINNGCF_022693485_21855 and CLOINNGCF_022693485_22650)

40. L-glutamine transport via ABC system, EC 3.6.3.21
   ATP [cytosol] + L-Glutamine [extracellular space] + H2O [cytosol] → ADP [cytosol] + L-Glutamine [cytosol] + H+ [cytosol] + Phosphate [cytosol]
   Genes: CLOINNGCF_022693485_10500 or CLOINNGCF_022693485_13600 or CLOINNGCF_022693485_21475 or CLOINNGCF_022693485_21480

41. L-glutamate transport via ABC system, EC 3.6.3.21
   ATP [cytosol] + L-Glutamate [extracellular space] + H2O [cytosol] → ADP [cytosol] + L-Glutamate [cytosol] + H+ [cytosol] + Phosphate [cytosol]
   Genes: CLOINNGCF_022693485_10500 or CLOINNGCF_022693485_21475 or CLOINNGCF_022693485_21480 or (CLOINNGCF_022693485_10495 and CLOINNGCF_022693485_22675)

42. Na+/glutamate symport
   L-Glutamate [extracellular space] + Sodium [extracellular space] → L-Glutamate [cytosol] + Sodium [cytosol]
   Genes: CLOINNGCF_022693485_01070

43. Glycine betaine transport via ABC system
   ATP [cytosol] + Glycine betaine [extracellular space] + H2O [cytosol] → ADP [cytosol] + Glycine betaine [cytosol] + H+ [cytosol] + Phosphate [cytosol]
   Genes: CLOINNGCF_022693485_03475 or CLOINNGCF_022693485_13035 or CLOINNGCF_022693485_16995 or (CLOINNGCF_022693485_03475 and CLOINNGCF_022693485_10390 and CLOINNGCF_022693485_10395)

44. Sn-Glycerol 3-phosphate transport via ABC system, EC 3.6.3.20
   ATP [cytosol] + Glycerol 3-phosphate [extracellular space] + H2O [cytosol] → ADP [cytosol] + Glycerol 3-phosphate [cytosol] + H+ [cytosol] + Phosphate [cytosol]
   Genes: CLOINNGCF_022693485_04510

45. Gly-Cys ABC transporters
   ATP [cytosol] + Gly-Cys [extracellular space] + H2O [cytosol] → ADP [cytosol] + Gly-Cys [cytosol] + Phosphate [cytosol]

46. Dipeptide transport via ABC system gly-gln
   ATP [cytosol] + Gly-Gln [extracellular space] + H2O [cytosol] → ADP [cytosol] + Gly-Gln [cytosol] + H+ [cytosol] + Phosphate [cytosol]

47. Tripeptide transport
   ATP [cytosol] + Glycine-glycine-glutamine tripeptide [extracellular space] + H2O [cytosol] → ADP [cytosol] + Glycine-glycine-glutamine tripeptide [cytosol] + H+ [cytosol] + Phosphate [cytosol]

48. Gly-Leu ABC transporters
   ATP [cytosol] + Gly-Leu [extracellular space] + H2O [cytosol] → ADP [cytosol] + Gly-Leu [cytosol] + Phosphate [cytosol]

49. Dipeptide transport via ABC system gly-met
   ATP [cytosol] + Gly-Met [extracellular space] + H2O [cytosol] → ADP [cytosol] + Gly-Met [cytosol] + H+ [cytosol] + Phosphate [cytosol]

50. Gly-Phe ABC transporters
   ATP [cytosol] + Gly-Phe [extracellular space] + H2O [cytosol] → ADP [cytosol] + Gly-Phe [cytosol] + Phosphate [cytosol]

51. Gly-Try ABC transporters
   ATP [cytosol] + Gly-Tyr [extracellular space] + H2O [cytosol] → ADP [cytosol] + Gly-Tyr [cytosol] + Phosphate [cytosol]

52. Glutathione transport
   ATP [cytosol] + Reduced glutathione [extracellular space] + H2O [cytosol] → ADP [cytosol] + Reduced glutathione [cytosol] + H+ [cytosol] + Phosphate [cytosol]
   Genes: CLOINNGCF_022693485_13600 or CLOINNGCF_022693485_22675 or (CLOINNGCF_022693485_08775 and CLOINNGCF_022693485_08785) or (CLOINNGCF_022693485_08785 and CLOINNGCF_022693485_10960)

53. H2s transport (diffusion)
   Hydrogen sulfide [cytosol] ⇌ Hydrogen sulfide [extracellular space]
   Genes: none (spontaneous)

54. L-histidine transport via ABC system, EC 3.6.3.21
   ATP [cytosol] + H2O [cytosol] + L-Histidine [extracellular space] → ADP [cytosol] + H+ [cytosol] + L-Histidine [cytosol] + Phosphate [cytosol]
   Genes: CLOINNGCF_022693485_10500 or CLOINNGCF_022693485_21475 or CLOINNGCF_022693485_21480

55. Hydroxymethl pyrimidine phosphate ABC transport
   4-Amino-5-hydroxymethyl-2-methylpyrimidine [extracellular space] + ATP [cytosol] + H2O [cytosol] → 4-Amino-5-hydroxymethyl-2-methylpyrimidine [cytosol] + ADP [cytosol] + H+ [cytosol] + Phosphate [cytosol]

56. Hydroquinone transport inout via proton symport
   H+ [extracellular space] + Hydroquinone [extracellular space] ⇌ H+ [cytosol] + Hydroquinone [cytosol]

57. L-isoleucine transport via ABC system
   ATP [cytosol] + H2O [cytosol] + L-Isoleucine [extracellular space] → ADP [cytosol] + H+ [cytosol] + L-Isoleucine [cytosol] + Phosphate [cytosol]
   Genes: CLOINNGCF_022693485_10500 or CLOINNGCF_022693485_21475 or CLOINNGCF_022693485_21480 or (CLOINNGCF_022693485_05680 and CLOINNGCF_022693485_05685 and CLOINNGCF_022693485_05690 and CLOINNGCF_022693485_05695 and CLOINNGCF_022693485_05700)

58. L isoleucine reversible transport via proton symport
   H+ [extracellular space] + L-Isoleucine [extracellular space] → H+ [cytosol] + L-Isoleucine [cytosol]
   Genes: CLOINNGCF_022693485_19880 or CLOINNGCF_022693485_20505 or (CLOINNGCF_022693485_19880 and CLOINNGCF_022693485_19885)

59. Inositol transport in via ABC transport
   ATP [cytosol] + H2O [cytosol] + Myo-Inositol [extracellular space] → ADP [cytosol] + H+ [cytosol] + Myo-Inositol [cytosol] + Phosphate [cytosol]
   Genes: CLOINNGCF_022693485_19870

60. Potassium ABC transporter, EC 3.6.3.10, 3.6.3.12
   ATP [cytosol] + H2O [cytosol] + Potassium [extracellular space] → ADP [cytosol] + H+ [cytosol] + Potassium [cytosol] + Phosphate [cytosol]
   Genes: CLOINNGCF_022693485_12280 or (CLOINNGCF_022693485_12270 and CLOINNGCF_022693485_12275)

61. Potassium transport via uniport (facilitated diffusion)
   Potassium [extracellular space] ⇌ Potassium [cytosol]
   Genes: CLOINNGCF_022693485_02475 or CLOINNGCF_022693485_12245 or (CLOINNGCF_022693485_12250 and CLOINNGCF_022693485_12255)

62. L-leucine transport via ABC system
   ATP [cytosol] + H2O [cytosol] + L-Leucine [extracellular space] → ADP [cytosol] + H+ [cytosol] + L-Leucine [cytosol] + Phosphate [cytosol]
   Genes: CLOINNGCF_022693485_10500 or CLOINNGCF_022693485_21475 or CLOINNGCF_022693485_21480 or (CLOINNGCF_022693485_05680 and CLOINNGCF_022693485_05685 and CLOINNGCF_022693485_05690 and CLOINNGCF_022693485_05695 and CLOINNGCF_022693485_05700)

63. L leucine reversible transport via proton symport
   H+ [extracellular space] + L-Leucine [extracellular space] → H+ [cytosol] + L-Leucine [cytosol]
   Genes: CLOINNGCF_022693485_19880 or CLOINNGCF_022693485_20505 or (CLOINNGCF_022693485_19880 and CLOINNGCF_022693485_19885)

64. Tripeptide transport
   ATP [cytosol] + H2O [cytosol] + Lysine-glutamine-glycine tripeptide [extracellular space] → ADP [cytosol] + H+ [cytosol] + Lysine-glutamine-glycine tripeptide [cytosol] + Phosphate [cytosol]

65. MALTHPabc
   ATP [cytosol] + H2O [cytosol] + Maltoheptaose [extracellular space] → ADP [cytosol] + H+ [cytosol] + Maltoheptaose [cytosol] + Phosphate [cytosol]
   Genes: CLOINNGCF_022693485_19870

66. Maltohexaose transport via ABC system
   ATP [cytosol] + H2O [cytosol] + Maltohexaose [extracellular space] → ADP [cytosol] + H+ [cytosol] + Maltohexaose [cytosol] + Phosphate [cytosol]
   Genes: CLOINNGCF_022693485_20000

67. Maltotriose transport via ABC system, EC 3.6.3
   ATP [cytosol] + H2O [cytosol] + Maltotriose [extracellular space] → ADP [cytosol] + H+ [cytosol] + Maltotriose [cytosol] + Phosphate [cytosol]
   Genes: CLOINNGCF_022693485_20000

68. Maltose transport via ABC system, EC 3.6.3.19
   ATP [cytosol] + H2O [cytosol] + Maltose [extracellular space] → ADP [cytosol] + H+ [cytosol] + Maltose [cytosol] + Phosphate [cytosol]
   Genes: CLOINNGCF_022693485_19870 or CLOINNGCF_022693485_19985 or CLOINNGCF_022693485_20000 or (CLOINNGCF_022693485_04510 and CLOINNGCF_022693485_20270 and CLOINNGCF_022693485_20275)

69. Maltose transport via PEP:Pyr PTS
   Maltose [extracellular space] + Phosphoenolpyruvate [cytosol] → Maltose 6'-phosphate [cytosol] + Pyruvate [cytosol]
   Genes: (CLOINNGCF_022693485_03600 and CLOINNGCF_022693485_23355) or (CLOINNGCF_022693485_10935 and CLOINNGCF_022693485_18160 and CLOINNGCF_022693485_21855) or (CLOINNGCF_022693485_01285 and CLOINNGCF_022693485_10935 and CLOINNGCF_022693485_21855 and CLOINNGCF_022693485_22650)

70. Malate HNa lactate antiporter
   2 H+ [extracellular space] + L-Lactate [cytosol] + L-Malate [extracellular space] + Sodium [cytosol] → 2 H+ [cytosol] + L-Lactate [extracellular space] + L-Malate [cytosol] + Sodium [extracellular space]
   Genes: CLOINNGCF_022693485_01165

71. Na+/malate symporter
   L-Malate [extracellular space] + Sodium [extracellular space] → L-Malate [periplasm] + Sodium [periplasm]

72. D-mannose transport via PEP:Pyr PTS
   D-Mannose [extracellular space] + Phosphoenolpyruvate [cytosol] → D-Mannose 6-phosphate [cytosol] + Pyruvate [cytosol]
   Genes: (CLOINNGCF_022693485_04420 and CLOINNGCF_022693485_05580) or (CLOINNGCF_022693485_04425 and CLOINNGCF_022693485_05550) or (CLOINNGCF_022693485_18015 and CLOINNGCF_022693485_21405) or (CLOINNGCF_022693485_10935 and CLOINNGCF_022693485_15740 and CLOINNGCF_022693485_21855) or (CLOINNGCF_022693485_10935 and CLOINNGCF_022693485_21855 and CLOINNGCF_022693485_22630) or (CLOINNGCF_022693485_10935 and CLOINNGCF_022693485_21855 and CLOINNGCF_022693485_22635) or (CLOINNGCF_022693485_10935 and CLOINNGCF_022693485_21855 and CLOINNGCF_022693485_22640) or (CLOINNGCF_022693485_12640 and CLOINNGCF_022693485_17155 and CLOINNGCF_022693485_23165) or (CLOINNGCF_022693485_01250 and CLOINNGCF_022693485_08465 and CLOINNGCF_022693485_15975 and CLOINNGCF_022693485_22050) or (CLOINNGCF_022693485_01285 and CLOINNGCF_022693485_04425 and CLOINNGCF_022693485_10935 and CLOINNGCF_022693485_21855) or (CLOINNGCF_022693485_01915 and CLOINNGCF_022693485_16065 and CLOINNGCF_022693485_16075 and CLOINNGCF_022693485_19780) or (CLOINNGCF_022693485_22730 and CLOINNGCF_022693485_22740 and CLOINNGCF_022693485_22745 and CLOINNGCF_022693485_22750)

73. L-Methionine S-oxide transport via ABC system
   ATP [cytosol] + H2O [cytosol] + L-Methionine Sulfoxide [extracellular space] → ADP [cytosol] + H+ [cytosol] + L-Methionine Sulfoxide [cytosol] + Phosphate [cytosol]
   Genes: CLOINNGCF_022693485_12750

74. L-Methionine R-oxide transport via ABC system
   ATP [cytosol] + H2O [cytosol] + L-methionine-R-sulfoxide [extracellular space] → ADP [cytosol] + H+ [cytosol] + L-methionine-R-sulfoxide [cytosol] + Phosphate [cytosol]
   Genes: CLOINNGCF_022693485_12750

75. L methionine S oxide transport via ABC system
   ATP [cytosol] + H2O [cytosol] + L Methionine S oxide [extracellular space] → ADP [cytosol] + H+ [cytosol] + L Methionine S oxide [cytosol] + Phosphate [cytosol]
   Genes: CLOINNGCF_022693485_10500 or CLOINNGCF_022693485_12740

76. L-methionine transport via ABC system
   ATP [cytosol] + H2O [cytosol] + L-Methionine [extracellular space] → ADP [cytosol] + H+ [cytosol] + L-Methionine [cytosol] + Phosphate [cytosol]
   Genes: CLOINNGCF_022693485_10500 or CLOINNGCF_022693485_12740 or CLOINNGCF_022693485_16980 or CLOINNGCF_022693485_21475 or CLOINNGCF_022693485_21480 or (CLOINNGCF_022693485_12740 and CLOINNGCF_022693485_12745) or (CLOINNGCF_022693485_12750 and CLOINNGCF_022693485_16980)

77. Magnesium transport in/out via permease (no H+)
   Magnesium [cytosol] ⇌ Magnesium [extracellular space]
   Genes: CLOINNGCF_022693485_01510 or CLOINNGCF_022693485_03940 or CLOINNGCF_022693485_10725 or CLOINNGCF_022693485_12335 or CLOINNGCF_022693485_13485

78. Mannitol transport via PEP:Pyr PTS
   D-Mannitol [extracellular space] + Phosphoenolpyruvate [cytosol] → D-Mannitol 1-phosphate [cytosol] + Pyruvate [cytosol]
   Genes: CLOINNGCF_022693485_19625 or (CLOINNGCF_022693485_10935 and CLOINNGCF_022693485_21855) or (CLOINNGCF_022693485_10935 and CLOINNGCF_022693485_19625 and CLOINNGCF_022693485_21855) or (CLOINNGCF_022693485_10935 and CLOINNGCF_022693485_19630 and CLOINNGCF_022693485_21855)

79. Manganese transport via ABC system, EC 3.6.3.35
   ATP [cytosol] + H2O [cytosol] + Manganese [extracellular space] → ADP [cytosol] + H+ [cytosol] + Manganese [cytosol] + Phosphate [cytosol]
   Genes: CLOINNGCF_022693485_07915 or CLOINNGCF_022693485_18710 or CLOINNGCF_022693485_21725

80. Methanesulfonate transport via ABC system
   ATP [cytosol] + H2O [cytosol] + Methanesulfonate [extracellular space] → ADP [cytosol] + H+ [cytosol] + Methanesulfonate [cytosol] + Phosphate [cytosol]
   Genes: CLOINNGCF_022693485_22840

81. Sodium proton antiporter (H:NA is 2)
   2 H+ [extracellular space] + Sodium [cytosol] → 2 H+ [cytosol] + Sodium [extracellular space]
   Genes: CLOINNGCF_022693485_11055

82. Phosphate transport via ABC system, EC 3.6.3.27
   ATP [cytosol] + H2O [cytosol] + Phosphate [extracellular space] → ADP [cytosol] + H+ [cytosol] + 2 Phosphate [cytosol]
   Genes: CLOINNGCF_022693485_06125 or CLOINNGCF_022693485_06130 or CLOINNGCF_022693485_06135 or CLOINNGCF_022693485_16175 or CLOINNGCF_022693485_17470 or (CLOINNGCF_022693485_06120 and CLOINNGCF_022693485_06135)

83. Tripeptide Opp3 transport
   ATP [cytosol] + H2O [cytosol] + Proline-histidine-glutamine tripeptide [extracellular space] → ADP [cytosol] + H+ [cytosol] + Phosphate [cytosol] + Proline-histidine-glutamine tripeptide [cytosol]
   Genes: CLOINNGCF_022693485_05660

84. L-proline transport via ABC system
   ATP [cytosol] + H2O [cytosol] + L-Proline [extracellular space] → ADP [cytosol] + H+ [cytosol] + Phosphate [cytosol] + L-Proline [cytosol]
   Genes: CLOINNGCF_022693485_10500 or CLOINNGCF_022693485_21475 or CLOINNGCF_022693485_21480 or (CLOINNGCF_022693485_03465 and CLOINNGCF_022693485_03475) or (CLOINNGCF_022693485_03470 and CLOINNGCF_022693485_23400)

85. Putrescine transport via ABC system, EC 3.6.3.31
   ATP [cytosol] + H2O [cytosol] + Putrescine [extracellular space] → ADP [cytosol] + H+ [cytosol] + Phosphate [cytosol] + Putrescine [cytosol]
   Genes: CLOINNGCF_022693485_01095 or CLOINNGCF_022693485_02415 or (CLOINNGCF_022693485_00995 and CLOINNGCF_022693485_17730) or (CLOINNGCF_022693485_01095 and CLOINNGCF_022693485_17730) or (CLOINNGCF_022693485_17720 and CLOINNGCF_022693485_17725 and CLOINNGCF_022693485_17730)

86. Raffinose transport in via proton symport
   H+ [extracellular space] + Raffinose [extracellular space] → H+ [cytosol] + Raffinose [cytosol]

87. Riboflavin transport in via proton symport
   H+ [extracellular space] + Riboflavin C17H20N4O6 [extracellular space] → H+ [cytosol] + Riboflavin C17H20N4O6 [cytosol]
   Genes: CLOINNGCF_022693485_17660 or (CLOINNGCF_022693485_01050 and CLOINNGCF_022693485_01055 and CLOINNGCF_022693485_01060)

88. Salicin transport via PEP:Pyr PTS
   Phosphoenolpyruvate [cytosol] + Salicin [extracellular space] → Pyruvate [cytosol] + Salicin 6-phosphate [cytosol]
   Genes: CLOINNGCF_022693485_23355 or (CLOINNGCF_022693485_10935 and CLOINNGCF_022693485_21855) or (CLOINNGCF_022693485_01025 and CLOINNGCF_022693485_10935 and CLOINNGCF_022693485_21855)

89. Tripeptide transport
   ATP [cytosol] + H2O [cytosol] + Serine-glutamine-glycine tripeptide [extracellular space] → ADP [cytosol] + H+ [cytosol] + Phosphate [cytosol] + Serine-glutamine-glycine tripeptide [cytosol]
   Genes: CLOINNGCF_022693485_05660

90. Siderophore Mediated Iron Acquisition: Staphyloferrin B transport via ABC
   ATP [cytosol] + H2O [cytosol] + Iron bound extracellular staphyloferrin A [extracellular space] → ADP [cytosol] + Fe2+ [cytosol] + H+ [cytosol] + Phosphate [cytosol] + Staphyloferrin A [cytosol]
   Genes: CLOINNGCF_022693485_06735

91. Siderophore Mediated Iron Acquisition: Staphyloferrin A export
   ATP [cytosol] + H2O [cytosol] + Staphyloferrin A [cytosol] → ADP [cytosol] + H+ [cytosol] + Phosphate [cytosol] + Staphyloferrin A [extracellular space]
   Genes: CLOINNGCF_022693485_06735

92. STFRNAt
   Staphyloferrin A [cytosol] → Staphyloferrin A [extracellular space]
   Genes: CLOINNGCF_022693485_17695

93. Sulfate transport in via proton symport
   H+ [extracellular space] + Sulfate [extracellular space] → H+ [cytosol] + Sulfate [cytosol]
   Genes: CLOINNGCF_022693485_12230

94. Spermidine transport via ABC system, EC 3.6.3.31
   ATP [cytosol] + H2O [cytosol] + Spermidine [extracellular space] → ADP [cytosol] + H+ [cytosol] + Phosphate [cytosol] + Spermidine [cytosol]
   Genes: CLOINNGCF_022693485_02415 or CLOINNGCF_022693485_17720 or CLOINNGCF_022693485_17730 or (CLOINNGCF_022693485_00995 and CLOINNGCF_022693485_17730) or (CLOINNGCF_022693485_01095 and CLOINNGCF_022693485_17730)

95. Sucrose transport via PEP:Pyr PTS
   Phosphoenolpyruvate [cytosol] + Sucrose [extracellular space] → Pyruvate [cytosol] + Sucrose 6-phosphate [cytosol]
   Genes: (CLOINNGCF_022693485_10935 and CLOINNGCF_022693485_21855) or (CLOINNGCF_022693485_10935 and CLOINNGCF_022693485_19735 and CLOINNGCF_022693485_21855)

96. Sulfoacetate transport via ABC system
   ATP [cytosol] + H2O [cytosol] + Sulfoacetate [extracellular space] → ADP [cytosol] + H+ [cytosol] + Phosphate [cytosol] + Sulfoacetate [cytosol]
   Genes: CLOINNGCF_022693485_22840

97. Sulfate transport via ABC system, EC 3.6.3.25
   ATP [cytosol] + H2O [cytosol] + Sulfate [extracellular space] → ADP [cytosol] + H+ [cytosol] + Phosphate [cytosol] + Sulfate [cytosol]
   Genes: CLOINNGCF_022693485_01095 or CLOINNGCF_022693485_01850 or CLOINNGCF_022693485_02415

98. Sulfur diffusion
   Sulfur [extracellular space] ⇌ Sulfur [cytosol]
   Genes: none (spontaneous)

99. Trehalose transport via PEP:Pyr PTS, EC 2.7.1.69
   Phosphoenolpyruvate [cytosol] + Trehalose [extracellular space] → Pyruvate [cytosol] + Alpha,alpha'-Trehalose 6-phosphate [cytosol]
   Genes: CLOINNGCF_022693485_10935 and CLOINNGCF_022693485_21855

100. Uracil transport in via proton symport
   H+ [extracellular space] + Uracil [extracellular space] → H+ [cytosol] + Uracil [cytosol]
   Genes: CLOINNGCF_022693485_11890

101. L-valine transport via ABC system
   ATP [cytosol] + H2O [cytosol] + L-Valine [extracellular space] → ADP [cytosol] + H+ [cytosol] + Phosphate [cytosol] + L-Valine [cytosol]
   Genes: CLOINNGCF_022693485_10500 or CLOINNGCF_022693485_21475 or CLOINNGCF_022693485_21480 or (CLOINNGCF_022693485_05680 and CLOINNGCF_022693485_05685 and CLOINNGCF_022693485_05690 and CLOINNGCF_022693485_05695 and CLOINNGCF_022693485_05700)

102. L valine reversible transport via proton symport
   H+ [extracellular space] + L-Valine [extracellular space] → H+ [cytosol] + L-Valine [cytosol]
   Genes: CLOINNGCF_022693485_19880 or CLOINNGCF_022693485_20505 or (CLOINNGCF_022693485_19880 and CLOINNGCF_022693485_19885)

103. Xanthine transport in via proton symport
   H+ [extracellular space] + Xanthine [extracellular space] → H+ [cytosol] + Xanthine [cytosol]
   Genes: CLOINNGCF_022693485_18690

104. D-xylose transport via ABC system
   ATP [cytosol] + H2O [cytosol] + D-Xylose [extracellular space] → ADP [cytosol] + H+ [cytosol] + Phosphate [cytosol] + D-Xylose [cytosol]
   Genes: (CLOINNGCF_022693485_07115 and CLOINNGCF_022693485_07125) or (CLOINNGCF_022693485_10945 and CLOINNGCF_022693485_10950 and CLOINNGCF_022693485_10955)

105. D-xylose transport in via proton symport
   H+ [extracellular space] + D-Xylose [extracellular space] → H+ [cytosol] + D-Xylose [cytosol]
   Genes: CLOINNGCF_022693485_19980

106. Zinc transport via ABC system, EC 3.6.3.5
   ATP [cytosol] + H2O [cytosol] + Zinc [extracellular space] → ADP [cytosol] + H+ [cytosol] + Phosphate [cytosol] + Zinc [cytosol]
   Genes: CLOINNGCF_022693485_03975 or CLOINNGCF_022693485_10875 or CLOINNGCF_022693485_10995 or CLOINNGCF_022693485_12865 or CLOINNGCF_022693485_19590 or (CLOINNGCF_022693485_08785 and CLOINNGCF_022693485_10965) or (CLOINNGCF_022693485_12865 and CLOINNGCF_022693485_13740)

107. Facilitated diffusion
   Folate [extracellular space] → Folate [cytosol]
   Genes: CLOINNGCF_022693485_01050 and CLOINNGCF_022693485_01055 and CLOINNGCF_022693485_01060

108. Acetoin transport via ABC system
   R Acetoin [extracellular space] + ATP [cytosol] + H2O [cytosol] → R Acetoin [cytosol] + ADP [cytosol] + H+ [cytosol] + Phosphate [cytosol]
   Genes: CLOINNGCF_022693485_02790 or (CLOINNGCF_022693485_07855 and CLOINNGCF_022693485_13730 and CLOINNGCF_022693485_18195)

109. Acetoin efflux  via ABC system
   R Acetoin [cytosol] + ATP [cytosol] + H2O [cytosol] → R Acetoin [extracellular space] + ADP [cytosol] + H+ [cytosol] + Phosphate [cytosol]
   Genes: CLOINNGCF_022693485_07855 and CLOINNGCF_022693485_13730 and CLOINNGCF_022693485_18195

110. Choline transport via ABC system
   ATP [cytosol] + Choline [extracellular space] + H2O [cytosol] → ADP [cytosol] + Choline [cytosol] + H+ [cytosol] + Phosphate [cytosol]
   Genes: CLOINNGCF_022693485_03475 or CLOINNGCF_022693485_13035 or CLOINNGCF_022693485_16995 or (CLOINNGCF_022693485_03475 and CLOINNGCF_022693485_10390 and CLOINNGCF_022693485_10395)

111. T00114b
   ATP [cytosol] + Choline [cytosol] + H2O [cytosol] → ADP [cytosol] + Choline [extracellular space] + H+ [cytosol] + Phosphate [cytosol]

112. Cobalt (Co+2) transport via diffusion (extracellular to cytoplasm)
   Co2+ [cytosol] ⇌ Co2+ [extracellular space]
   Genes: CLOINNGCF_022693485_03940 or CLOINNGCF_022693485_10725 or CLOINNGCF_022693485_12335

113. Cobalt transport via ABC system
   ATP [cytosol] + Co2+ [extracellular space] + H2O [cytosol] → ADP [cytosol] + Co2+ [cytosol] + H+ [cytosol] + Phosphate [cytosol]
   Genes: (CLOINNGCF_022693485_02845 and CLOINNGCF_022693485_20920) or (CLOINNGCF_022693485_08785 and CLOINNGCF_022693485_10965) or (CLOINNGCF_022693485_01050 and CLOINNGCF_022693485_01055 and CLOINNGCF_022693485_01060)

114. Copper transport via ABC system, EC 3.6.3.4
   ATP [cytosol] + Copper [extracellular space] + H2O [cytosol] → ADP [cytosol] + Copper [cytosol] + H+ [cytosol] + Phosphate [cytosol]
   Genes: CLOINNGCF_022693485_20130 or CLOINNGCF_022693485_22595

115. Copper export via ATPase, EC 3.6.3.4
   ATP [cytosol] + Copper [cytosol] + H2O [cytosol] → ADP [cytosol] + Copper [extracellular space] + H+ [cytosol] + Phosphate [cytosol]
   Genes: CLOINNGCF_022693485_02340 or CLOINNGCF_022693485_22595

116. D-methionine transport via ABC system
   ATP [cytosol] + H2O [cytosol] + D-Methionine [extracellular space] → ADP [cytosol] + H+ [cytosol] + D-Methionine [cytosol] + Phosphate [cytosol]
   Genes: CLOINNGCF_022693485_10500 or CLOINNGCF_022693485_12740 or CLOINNGCF_022693485_16980 or (CLOINNGCF_022693485_12740 and CLOINNGCF_022693485_12745) or (CLOINNGCF_022693485_12750 and CLOINNGCF_022693485_21910) or (CLOINNGCF_022693485_12750 and CLOINNGCF_022693485_21925)

117. Methionine antiporter
   H+ [extracellular space] + D-Methionine [cytosol] → H+ [cytosol] + D-Methionine [extracellular space]
   Genes: CLOINNGCF_022693485_21970

118. Nickel transport via ABC system, EC 3.6.3.24
   ATP [cytosol] + H2O [cytosol] + Nickel [extracellular space] → ADP [cytosol] + H+ [cytosol] + Nickel [cytosol] + Phosphate [cytosol]
   Genes: CLOINNGCF_022693485_10875 or CLOINNGCF_022693485_21925 or (CLOINNGCF_022693485_08785 and CLOINNGCF_022693485_10965) or (CLOINNGCF_022693485_08775 and CLOINNGCF_022693485_08780 and CLOINNGCF_022693485_19590)

119. Nickel transport in/out via permease(noH+)
   Nickel [cytosol] ⇌ Nickel [extracellular space]
   Genes: CLOINNGCF_022693485_12335

120. D-ribose transport via ABC system, EC 3.6.3.17
   ATP [cytosol] + H2O [cytosol] + D-Ribose [extracellular space] → ADP [cytosol] + H+ [cytosol] + Phosphate [cytosol] + D-Ribose [cytosol]
   Genes: CLOINNGCF_022693485_07125 or CLOINNGCF_022693485_13740 or CLOINNGCF_022693485_19870 or (CLOINNGCF_022693485_04495 and CLOINNGCF_022693485_07125) or (CLOINNGCF_022693485_07120 and CLOINNGCF_022693485_07125) or (CLOINNGCF_022693485_04495 and CLOINNGCF_022693485_07115 and CLOINNGCF_022693485_07125) or (CLOINNGCF_022693485_04510 and CLOINNGCF_022693485_20270 and CLOINNGCF_022693485_20275)

121. D ribose transport out via ABC system
   ATP [cytosol] + H2O [cytosol] + D-Ribose [cytosol] → ADP [cytosol] + H+ [cytosol] + Phosphate [cytosol] + D-Ribose [extracellular space]
   Genes: CLOINNGCF_022693485_04495 and CLOINNGCF_022693485_07125

Boundary reactions, extracellular space, both ways: 4-Hydroxy-benzyl alcohol; Chloride.

Boundary reactions, cytosol, both ways: Hydrogen.

Genes: CLOINNGCF_022693485_19735, CLOINNGCF_022693485_10935, CLOINNGCF_022693485_21855, CLOINNGCF_022693485_01285, CLOINNGCF_022693485_02790, CLOINNGCF_022693485_07855, CLOINNGCF_022693485_13730, CLOINNGCF_022693485_18195, CLOINNGCF_022693485_10500, CLOINNGCF_022693485_21475, CLOINNGCF_022693485_21480, CLOINNGCF_022693485_05680, CLOINNGCF_022693485_05685, CLOINNGCF_022693485_05690, CLOINNGCF_022693485_05695, CLOINNGCF_022693485_05700, CLOINNGCF_022693485_23355, CLOINNGCF_022693485_01025, CLOINNGCF_022693485_20270, CLOINNGCF_022693485_20275, CLOINNGCF_022693485_19980, CLOINNGCF_022693485_17985, CLOINNGCF_022693485_17990, CLOINNGCF_022693485_10495, CLOINNGCF_022693485_22675, CLOINNGCF_022693485_01050, CLOINNGCF_022693485_01055, CLOINNGCF_022693485_01060, CLOINNGCF_022693485_21440, CLOINNGCF_022693485_11885, CLOINNGCF_022693485_03975, CLOINNGCF_022693485_03475, CLOINNGCF_022693485_13035, CLOINNGCF_022693485_16995, CLOINNGCF_022693485_10390, CLOINNGCF_022693485_10395, CLOINNGCF_022693485_03940, CLOINNGCF_022693485_10725, CLOINNGCF_022693485_12335, CLOINNGCF_022693485_02845, CLOINNGCF_022693485_20920, CLOINNGCF_022693485_08785, CLOINNGCF_022693485_10965, CLOINNGCF_022693485_13600, CLOINNGCF_022693485_20130, CLOINNGCF_022693485_22595, CLOINNGCF_022693485_02340, CLOINNGCF_022693485_03955, CLOINNGCF_022693485_09965, CLOINNGCF_022693485_05595, CLOINNGCF_022693485_05660, CLOINNGCF_022693485_05665, CLOINNGCF_022693485_05670, CLOINNGCF_022693485_02970, CLOINNGCF_022693485_06735, CLOINNGCF_022693485_08575, CLOINNGCF_022693485_12690, CLOINNGCF_022693485_13850, CLOINNGCF_022693485_22620, CLOINNGCF_022693485_12685, CLOINNGCF_022693485_01095, CLOINNGCF_022693485_18700, CLOINNGCF_022693485_18705, CLOINNGCF_022693485_18710, CLOINNGCF_022693485_01650, CLOINNGCF_022693485_03370, CLOINNGCF_022693485_14210, CLOINNGCF_022693485_04420, CLOINNGCF_022693485_04425, CLOINNGCF_022693485_16455, CLOINNGCF_022693485_16460, CLOINNGCF_022693485_18015, CLOINNGCF_022693485_21405, CLOINNGCF_022693485_08265, CLOINNGCF_022693485_14215, CLOINNGCF_022693485_22630, CLOINNGCF_022693485_22635, CLOINNGCF_022693485_22640, CLOINNGCF_022693485_12640, CLOINNGCF_022693485_17155, CLOINNGCF_022693485_23165, CLOINNGCF_022693485_01250, CLOINNGCF_022693485_08465, CLOINNGCF_022693485_15975, CLOINNGCF_022693485_22050, CLOINNGCF_022693485_01915, CLOINNGCF_022693485_16065, CLOINNGCF_022693485_16075, CLOINNGCF_022693485_19780, CLOINNGCF_022693485_22730, CLOINNGCF_022693485_22740, CLOINNGCF_022693485_22745, CLOINNGCF_022693485_22750, CLOINNGCF_022693485_01360, CLOINNGCF_022693485_03520, CLOINNGCF_022693485_16080, CLOINNGCF_022693485_04600, CLOINNGCF_022693485_04610, CLOINNGCF_022693485_08075, CLOINNGCF_022693485_08070, CLOINNGCF_022693485_09585, CLOINNGCF_022693485_16215, CLOINNGCF_022693485_18220, CLOINNGCF_022693485_19870, CLOINNGCF_022693485_04510, CLOINNGCF_022693485_13540, CLOINNGCF_022693485_19725, CLOINNGCF_022693485_22710, CLOINNGCF_022693485_03600, CLOINNGCF_022693485_22650, CLOINNGCF_022693485_01070, CLOINNGCF_022693485_08775, CLOINNGCF_022693485_10960, CLOINNGCF_022693485_19880, CLOINNGCF_022693485_20505, CLOINNGCF_022693485_19885, CLOINNGCF_022693485_12280, CLOINNGCF_022693485_12270, CLOINNGCF_022693485_12275, CLOINNGCF_022693485_02475, CLOINNGCF_022693485_12245, CLOINNGCF_022693485_12250, CLOINNGCF_022693485_12255, CLOINNGCF_022693485_20000, CLOINNGCF_022693485_19985, CLOINNGCF_022693485_18160, CLOINNGCF_022693485_01165, CLOINNGCF_022693485_05580, CLOINNGCF_022693485_05550, CLOINNGCF_022693485_15740, CLOINNGCF_022693485_12740, CLOINNGCF_022693485_16980, CLOINNGCF_022693485_12745, CLOINNGCF_022693485_12750, CLOINNGCF_022693485_21910, CLOINNGCF_022693485_21925, CLOINNGCF_022693485_21970, CLOINNGCF_022693485_01510, CLOINNGCF_022693485_13485, CLOINNGCF_022693485_19625, CLOINNGCF_022693485_19630, CLOINNGCF_022693485_07915, CLOINNGCF_022693485_21725, CLOINNGCF_022693485_22840, CLOINNGCF_022693485_11055, CLOINNGCF_022693485_10875, CLOINNGCF_022693485_08780, CLOINNGCF_022693485_19590, CLOINNGCF_022693485_06125, CLOINNGCF_022693485_06130, CLOINNGCF_022693485_06135, CLOINNGCF_022693485_16175, CLOINNGCF_022693485_17470, CLOINNGCF_022693485_06120, CLOINNGCF_022693485_03465, CLOINNGCF_022693485_03470, CLOINNGCF_022693485_23400, CLOINNGCF_022693485_02415, CLOINNGCF_022693485_00995, CLOINNGCF_022693485_17730, CLOINNGCF_022693485_17720, CLOINNGCF_022693485_17725, CLOINNGCF_022693485_17660, CLOINNGCF_022693485_07125, CLOINNGCF_022693485_13740, CLOINNGCF_022693485_04495, CLOINNGCF_022693485_07120, CLOINNGCF_022693485_07115, CLOINNGCF_022693485_12230, CLOINNGCF_022693485_17695, CLOINNGCF_022693485_01850, CLOINNGCF_022693485_11890, CLOINNGCF_022693485_18690, CLOINNGCF_022693485_10945, CLOINNGCF_022693485_10950, CLOINNGCF_022693485_10955, CLOINNGCF_022693485_10995, CLOINNGCF_022693485_12865